Bile acid metabolism in Lactobacillus paracasei CRF28
Subsystem of AGORA2 Lactobacillus paracasei CRF28, a genome-scale metabolic model of Lactobacillus paracasei CRF28, version 2.01. It holds 7 reactions and 4 genes.
Reactions are grouped by the subsystem they have in other AGORA2 strains.

1. 7alpha,12alpha-dihydroxy-3-oxochol-4-enoate hydro-lyase
   7alpha,12alpha-Dihydroxy-3-oxochol-4-enoate <-> H2O + 12alpha-Hydroxy-3-oxochola-4,6-dienoate  (cytoplasm)
   Genes: WP_032786947.1

2. Glycochenodeoxycholate hydrolysis by bile salt hydrolase (EC 3.5.1.24)
   glycochenodeoxycholate + H2O -> chenodeoxycholate + Glycine + H+  (extracellular)
   Genes: WP_003585072.1 or LCACRF28_RS12100 or WP_003583254.1

3. Glycocholate hydrolysis by bile salt hydrolase (EC 3.5.1.24)
   glycocholate + H2O -> Cholate + Glycine + H+  (extracellular)
   Genes: WP_003585072.1 or LCACRF28_RS12100 or WP_003583254.1

4. Glycodeoxycholate hydrolysis by bile salt hydrolase (EC 3.5.1.24)
   Glycodeoxycholic Acid + H2O -> deoxycholic acid + Glycine + H+  (extracellular)
   Genes: WP_003583254.1 or LCACRF28_RS12100 or WP_003585072.1

5. Taurochenodeoxycholate hydrolysis by bile salt hydrolase (EC 3.5.1.24, EC 3.5.1.74)
   H2O + taurochenodeoxycholate -> chenodeoxycholate + H+ + Taurine  (extracellular)
   Genes: WP_003585072.1 or WP_003583254.1 or LCACRF28_RS12100

6. Taurocholate hydrolysis by bile salt hydrolase (EC 3.5.1.24)
   H2O + taurocholate -> Cholate + H+ + Taurine  (extracellular)
   Genes: WP_003585072.1 or WP_003583254.1 or LCACRF28_RS12100

7. Taurodeoxycholate hydrolysis by bile salt hydrolase (EC 3.5.1.24)
   H2O + Taurodeoxycholic acid -> deoxycholic acid + Taurine  (extracellular)
   Genes: WP_003585072.1 or WP_003583254.1 or LCACRF28_RS12100